One subsystem of AGORA2 Escherichia coli KTE19, a genome-scale metabolic model of Escherichia coli KTE19, version 2.01: 4 reactions and 8 genes.

1. Diphosphomevalonate Decarboxylase, Cytosol
   (R)-5-Diphosphomevalonate + ATP → ADP + CO2 + Isopentenyl diphosphate + phosphate  (cytosol)
   Genes: WP_000137653.1
   MetaNetX MNXR68753

2. Isopentenyl-Diphosphate D-Isomerase, EC 5.3.3.2
   Isopentenyl diphosphate ⇌ Dimethylallyl diphosphate  (cytosol)
   Genes: WE5_RS11035 or WP_001192784.1
   Rhea 23287; KEGG R01123; MetaNetX MNXR100796

3. (2E,6E)-farnesyl-diphosphate diphosphate-lyase(alpha-farnesene-forming)
   Farnesyl diphosphate ⇌ alpha-Farnesene + Diphosphate  (cytosol)
   Genes: WP_001297933.1 or WE5_RS13770

4. Mevalonate Kinase (ATP) Cytosol
   ATP + (R)-mevalonate → (R)-5-phosphonatomevalonate(3-) + ADP + H+  (cytosol)
   Genes: WP_000559090.1 or WP_001682642.1 or WE5_RS13675
   MetaNetX MNXR3507

Genes: WP_000137653.1, WP_001297933.1, WE5_RS13770, WE5_RS11035, WP_001192784.1, WP_000559090.1, WP_001682642.1, WE5_RS13675

Subsystem: Squalene and cholesterol synthesis